Transport reactions in Homo sapiens (part 18 of 20)
Subsystem of blankName (saracardoso/Metabolic_Models), a genome-scale metabolic model of Homo sapiens. It holds 4034 reactions and 586 genes.

3492. Glucuronidated Compound Transport (CDCA-3G)
   Chenodeoxycholic acid-3glucuronide, CDCA-3G [cytosol] <=> Chenodeoxycholic acid-3glucuronide, CDCA-3G [endoplasmic reticulum]

3493. Glucuronidated bile acid excretion (DCA-24g)
   ATP [cytosol] + H2O [cytosol] + Deoxycholic acid-24glucuronide, CDA-24G [cytosol] => ADP [cytosol] + H+ [cytosol] + Pi [cytosol] + Deoxycholic acid-24glucuronide, CDA-24G [extracellular]
   Genes: ABCC2 or ABCB11 or ABCC3 or ABCG2
   Evidence: PMID 10529008, 25210150

3494. Glucuronidated Compound Transport (DCA-24g)
   Deoxycholic acid-24glucuronide, CDA-24G [cytosol] <=> Deoxycholic acid-24glucuronide, CDA-24G [endoplasmic reticulum]

3495. Glucuronidated bile acid excretion (DCA-3G)
   ATP [cytosol] + H2O [cytosol] + Deoxycholic acid-3glucuronide, CDA-3G [cytosol] => ADP [cytosol] + H+ [cytosol] + Pi [cytosol] + Deoxycholic acid-3glucuronide, CDA-3G [extracellular]
   Genes: ABCC2 or ABCB11 or ABCC3 or ABCG2
   Evidence: PMID 10529008, 25210150

3496. Glucuronidated Compound Transport (DCA-3G)
   Deoxycholic acid-3glucuronide, CDA-3G [cytosol] <=> Deoxycholic acid-3glucuronide, CDA-3G [endoplasmic reticulum]

3497. Glucuronidated bile acid excretion (HCA-24G)
   ATP [cytosol] + H2O [cytosol] + Hyocholic acid-24glucuronide, HCA-24G [cytosol] => ADP [cytosol] + H+ [cytosol] + Pi [cytosol] + Hyocholic acid-24glucuronide, HCA-24G [extracellular]
   Genes: ABCC2 or ABCB11 or ABCC3 or ABCG2
   Evidence: PMID 10529008, 25210150

3498. Glucuronidated Compound Transport (HCA-24G)
   Hyocholic acid-24glucuronide, HCA-24G [cytosol] <=> Hyocholic acid-24glucuronide, HCA-24G [endoplasmic reticulum]

3499. Glucuronidated bile acid excretion (HCA-6G)
   ATP [cytosol] + H2O [cytosol] + Hyocholic acid-6glucuronide, HCA-6G [cytosol] => ADP [cytosol] + H+ [cytosol] + Pi [cytosol] + Hyocholic acid-6glucuronide, HCA-6G [extracellular]
   Genes: ABCC2 or ABCB11 or ABCC3 or ABCG2
   Evidence: PMID 10529008, 25210150 Closed in the default model.

3500. Glucuronidated Compound Transport (HCA-6G)
   Hyocholic acid-6glucuronide, HCA-6G [cytosol] => Hyocholic acid-6glucuronide, HCA-6G [endoplasmic reticulum] Closed in the default model.

3501. Glucuronidated bile acid excretion (HDCA-24G)
   ATP [cytosol] + H2O [cytosol] + Hyodeoxycholic acid-24glucuronide, HDCA-24G [cytosol] => ADP [cytosol] + H+ [cytosol] + Pi [cytosol] + Hyodeoxycholic acid-24glucuronide, HDCA-24G [extracellular]
   Genes: ABCC2 or ABCB11 or ABCC3 or ABCG2
   Evidence: PMID 10529008, 25210150

3502. Glucuronidated Compound Transport (HDCA-24G)
   Hyodeoxycholic acid-24glucuronide, HDCA-24G [cytosol] <=> Hyodeoxycholic acid-24glucuronide, HDCA-24G [endoplasmic reticulum]

3503. Glucuronidated bile acid excretion (HDCA-6G)
   ATP [cytosol] + H2O [cytosol] + Hyodeoxycholic acid-6glucuronide, HDCA-6G [cytosol] => ADP [cytosol] + H+ [cytosol] + Pi [cytosol] + Hyodeoxycholic acid-6glucuronide, HDCA-6G [extracellular]
   Genes: ABCC2 or ABCB11 or ABCC3 or ABCG2
   Evidence: PMID 10529008, 25210150 Closed in the default model.

3504. Glucuronidated Compound Transport (HDCA-6G)
   Hyodeoxycholic acid-6glucuronide, HDCA-6G [cytosol] => Hyodeoxycholic acid-6glucuronide, HDCA-6G [endoplasmic reticulum] Closed in the default model.

3505. Glucuronidated bile acid excretion (LCA-24G)
   ATP [cytosol] + H2O [cytosol] + Lithocholic acid-24glucuronide, CDCA-24G [cytosol] => ADP [cytosol] + H+ [cytosol] + Pi [cytosol] + Lithocholic acid-24glucuronide, CDCA-24G [extracellular]
   Genes: ABCC2 or ABCB11 or ABCC3 or ABCG2
   Evidence: PMID 10529008, 25210150

3506. Glucuronidated Compound Transport (LCA-24G)
   Lithocholic acid-24glucuronide, CDCA-24G [cytosol] <=> Lithocholic acid-24glucuronide, CDCA-24G [endoplasmic reticulum]

3507. Glucuronidated bile acid excretion (LCA-3G)
   ATP [cytosol] + H2O [cytosol] + Lithocholic acid-3glucuronide, CDCA-3G [cytosol] => ADP [cytosol] + H+ [cytosol] + Pi [cytosol] + Lithocholic acid-3glucuronide, CDCA-3G [extracellular]
   Genes: ABCC2 or ABCB11 or ABCC3 or ABCG2
   Evidence: PMID 10529008, 25210150

3508. Glucuronidated Compound Transport (LCA-3G)
   Lithocholic acid-3glucuronide, CDCA-3G [cytosol] <=> Lithocholic acid-3glucuronide, CDCA-3G [endoplasmic reticulum]

3509. Bile salt transport (hyodeoxycholic acid)
   hyodeoxycholate [cytosol] <=> hyodeoxycholate [endoplasmic reticulum]
   Evidence: PMID 15975683

3510. 1A25HVITD2tm
   1-alpha,25-dihydroxyvitamin D2 [mitochondria] => 1-alpha,25-dihydroxyvitamin D2 [cytosol] Closed in the default model.

3511. 1A25HVITD2t
   1-alpha,25-dihydroxyvitamin D2 [cytosol] => 1-alpha,25-dihydroxyvitamin D2 [extracellular] Closed in the default model.

3512. Htmi
   H+ [inner mitochondria] => H+ [mitochondria]
   Genes: SLC25A14 or UCP1 or SLC25A27 or UCP3 or UCP2 Closed in the default model.

3513. MAR10023
   biomass [cytosol] => biomass [extracellular]

3514. acyl-CoA pool transport (Cytosol to Peroxisome)
   acyl-CoA pool [cytosol] <=> acyl-CoA pool [peroxisome]

3515. TAG-chylomicron pool transport (Cytosol to Extracellular)
   TAG-chylomicron pool [cytosol] => TAG-chylomicron pool [extracellular]

3516. TAG-chylomicron pool transport (Cytosol to Lysosome)
   TAG-chylomicron pool [cytosol] <=> TAG-chylomicron pool [lysosome]

3517. 1,2-diacylglycerol-LD-PC pool transport(Cytosol to Golgi apparatus)
   1,2-diacylglycerol-LD-PC pool [cytosol] <=> 1,2-diacylglycerol-LD-PC pool [Golgi apparatus]

3518. 1,2-diacylglycerol-LD-PC pool transport(Cytosol to Nucleus)
   1,2-diacylglycerol-LD-PC pool [cytosol] => 1,2-diacylglycerol-LD-PC pool [nucleus] Closed in the default model.

3519. 1,2-diacylglycerol-LD-PC pool transport(Cytosol to Extracellular)
   1,2-diacylglycerol-LD-PC pool [cytosol] => 1,2-diacylglycerol-LD-PC pool [extracellular]

3520. 1,2-diacylglycerol-LD-PI pool transport(Cytosol to Extracellular)
   1,2-diacylglycerol-LD-PI pool [cytosol] <=> 1,2-diacylglycerol-LD-PI pool [nucleus]

3521. CDP-diacylglycerol-CL pool transport(Cytosol to Mitochondria)
   CDP-diacylglycerol-CL pool [cytosol] <=> CDP-diacylglycerol-CL pool [mitochondria]

3522. fatty acid-chylomicron pool transport(Cytosol to Extracellular)
   fatty acid-chylomicron pool [cytosol] => fatty acid-chylomicron pool [extracellular]

3523. fatty acid-VLDL pool transport(Cytosol to Extracellular)
   fatty acid-VLDL pool [cytosol] => fatty acid-VLDL pool [extracellular]

3524. phosphatidate-LD-PI pool transport(Cytosol to Mitochondria)
   phosphatidate-LD-PI pool [cytosol] <=> phosphatidate-LD-PI pool [mitochondria]

3525. phosphatidate-LD-PI pool transport(Cytosol to Endoplasmic reticulum)
   phosphatidate-LD-PI pool [cytosol] <=> phosphatidate-LD-PI pool [endoplasmic reticulum]

3526. protein transport (Cytosol to Endoplasmic reticulum)
   [protein] [cytosol] <=> [protein] [endoplasmic reticulum]

3527. N-formyl-L-glutamate transport (Cytosol to Extracellular)
   N-formyl-L-glutamate [cytosol] => N-formyl-L-glutamate [extracellular] Closed in the default model.

3528. MAR10100
   ATP [cytosol] + H2O [cytosol] + taurodehydrocholic acid [cytosol] => ADP [cytosol] + H+ [cytosol] + Pi [cytosol] + taurodehydrocholic acid [extracellular]
   Genes: ABCB11 or ABCC3
   Evidence: PMID 17404808, 19498215

3529. MAR10101
   ATP [cytosol] + H2O [cytosol] + taurohyocholic acid [cytosol] => ADP [cytosol] + H+ [cytosol] + Pi [cytosol] + taurohyocholic acid [extracellular]
   Genes: ABCB11 or ABCC3
   Evidence: PMID 17404808, 19498215

3530. MAR10102
   ATP [cytosol] + H2O [cytosol] + glycohyocholic acid [cytosol] => ADP [cytosol] + H+ [cytosol] + Pi [cytosol] + glycohyocholic acid [extracellular]
   Genes: ABCB11 or ABCC3
   Evidence: PMID 17404808, 19498215

3531. MAR10109
   ATP [cytosol] + H2O [cytosol] + glycodehydrocholic acid [cytosol] => ADP [cytosol] + H+ [cytosol] + Pi [cytosol] + glycodehydrocholic acid [extracellular]
   Genes: ABCB11 or ABCC3
   Evidence: PMID 17404808, 19498215

3532. MAR10117
   ATP [cytosol] + H2O [cytosol] + tauro-omega-muricholic acid [cytosol] => ADP [cytosol] + H+ [cytosol] + Pi [cytosol] + tauro-omega-muricholic acid [extracellular]
   Genes: ABCB11 or ABCC3
   Evidence: PMID 17404808, 19498215

3533. MAR10126
   ATP [cytosol] + H2O [cytosol] + glycohyodeoxycholic acid [cytosol] => ADP [cytosol] + H+ [cytosol] + Pi [cytosol] + glycohyodeoxycholic acid [extracellular]
   Genes: ABCB11 or ABCC3
   Evidence: PMID 17404808, 19498215

3534. MAR00025
   activation-ppara [nucleus] => activation-ppara [cytosol]
   Genes: ME1 or TRIB3 or SULT2A1 or HMGCS1 or G0S2 or SLC27A1 or GLIPR1 or RGL1 or TNFRSF21 or TIAM2 or PLIN2 or NPAS2 or TXNRD1
   Evidence: PMID 12505311, 14999402, 19710929, 17604218, 16476485, 18288277, 16503871, 10529898, 11330046 Closed in the default model.

3535. MAR00030
   activation-ppara [cytosol] => activation-ppara [nucleus]
   Genes: PDK4 or ABCB4 or FAS or SREBF1 or SCD or PLTP or SULT2A1 or CBX1 or CPT1A or APOA5 or EHHADH or ACADM or APOA1 or SLC27A1 or HMGCS2 or FADS2 or CD36 or MTTP or PLIN2 or FADS1 or ACSL1 or UGT2B4 or CPT2 or APOA2 or ACOX1 or FABP1 or ABCA1 or PLIN1 or PEX11A or SLC27A4 or GPD1 or ANGPTL4 or FASN or LPL or CIDEA or PNPLA2 or DGAT1 or PDIA2 or CYP4A11 or ACACA
   Evidence: PMID 12505311, 14999402, 19710929, 17604218, 16476485, 18288277, 16503871, 10529898, 11330046 Closed in the default model.

3536. MAR01592
   7alpha,12alpha-dihydroxycholest-4-en-3-one [endoplasmic reticulum] + ATP [endoplasmic reticulum] + H2O [endoplasmic reticulum] => 7alpha,12alpha-dihydroxycholest-4-en-3-one [cytosol] + ADP [endoplasmic reticulum] + H+ [endoplasmic reticulum] + Pi [endoplasmic reticulum]
   Evidence: PMID 12543708 Closed in the default model.

3537. MAR01593
   7alpha,12alpha-dihydroxycholest-4-en-3-one [cytosol] <=> 7alpha,12alpha-dihydroxycholest-4-en-3-one [endoplasmic reticulum]
   Evidence: PMID 12543708

3538. Transport of 7Alpha, 12Alpha-Dihydroxycholest-4-En-3-One, Active Transport
   7alpha,12alpha-dihydroxycholest-4-en-3-one [cytosol] + ATP [cytosol] + H2O [cytosol] => ADP [cytosol] + H+ [cytosol] + Pi [cytosol] + 7alpha,12alpha-dihydroxycholest-4-en-3-one [extracellular]
   Genes: ABCB11 or ABCC3 or ABCC11
   Evidence: PMID 19498215

3539. MAR09581
   guanidine [cytosol] => guanidine [extracellular]
   Genes: SLC22A3 or SLC22A1 Closed in the default model.

3540. MAR09582
   guanidine [extracellular] + H+ [extracellular] => guanidine [cytosol] + H+ [cytosol]
   Genes: SLC47A1 or SLC47A2 Closed in the default model.

3541. MAR09583
   metformin [cytosol] => metformin [extracellular]
   Genes: SLC22A2 or SLC22A1 Closed in the default model.

3542. MAR09584
   H+ [extracellular] + metformin [extracellular] => H+ [cytosol] + metformin [cytosol]
   Genes: SLC47A1 or SLC47A2 Closed in the default model.

3543. MAR00018
   cholesterol [cytosol] <=> cholesterol [extracellular]
   Genes: NPC1L1

3544. MAR00019
   cholesterol-ester pool [extracellular] => cholesterol-ester pool [lysosome]
   Genes: SCARB1

3545. MAR03597
   cholesterol-ester pool [lysosome] => cholesterol-ester pool [endoplasmic reticulum] Closed in the default model.

3546. MAR00020
   cholesterol-ester pool [cytosol] <=> cholesterol-ester pool [endoplasmic reticulum]

3547. MAR00444
   glycerol [cytosol] <=> glycerol [extracellular]
   Genes: AQP7 or AQP3 or AQP7B
   Evidence: PMID 9124577

3548. Water And Glycerol Transport by Aqp
   glycerol [extracellular] + H2O [extracellular] => glycerol [cytosol] + H2O [cytosol]
   Genes: AQP9 or AQP10 or AQP7 or AQP3 Closed in the default model.

3549. MAR00446
   glycerol [cytosol] <=> glycerol [mitochondria]
   Evidence: PMID 9124577

3550. MAR00469
   ATP [cytosol] + H2O [cytosol] + PE-LD pool [cytosol] => ADP [cytosol] + H+ [cytosol] + PE-LD pool [extracellular] + Pi [cytosol]
   Evidence: PMID 12663868, 16622704, 17404808 Closed in the default model.

3551. Phosphatidylethanolamine Flippase, EC 3.6.3.1
   ATP [cytosol] + H2O [cytosol] + PE-LD pool [extracellular] => ADP [cytosol] + H+ [cytosol] + PE-LD pool [cytosol] + Pi [cytosol]
   Genes: ABCB4 or ATP8A1 or ATP10A
   Evidence: PMID 10198212, 10856717, 11353404

3552. MAR08528
   PE-LD pool [cytosol] => PE-LD pool [mitochondria] Closed in the default model.

3553. MAR00464
   PE-LD pool [cytosol] => PE-LD pool [endoplasmic reticulum] Closed in the default model.

3554. Phosphatidylethanolamine Flippase, EC 3.6.3.1
   ATP [cytosol] + H2O [cytosol] + PE-LD pool [cytosol] => ADP [cytosol] + H+ [cytosol] + PE-LD pool [mitochondria] + Pi [cytosol]
   Genes: ATP8A1 or ATP10A
   Evidence: PMID 10198212, 10856717, 11353404

3555. Phosphatidylethanolamine Transport, EC 2.3.1.12
   PE-LD pool [extracellular] => PE-LD pool [cytosol]
   Evidence: PMID 11591435, 12814641, 15599942, 1679347, 7487879, 8188243 Closed in the default model.

3556. MAR01910
   ATP [endoplasmic reticulum] + cholesterol [endoplasmic reticulum] + H2O [endoplasmic reticulum] => ADP [endoplasmic reticulum] + cholesterol [cytosol] + H+ [endoplasmic reticulum] + Pi [endoplasmic reticulum]
   Evidence: PMID 15209530 Closed in the default model.

3557. MAR01911
   ATP [cytosol] + cholesterol [cytosol] + H2O [cytosol] => ADP [cytosol] + cholesterol [extracellular] + H+ [cytosol] + Pi [cytosol]
   Genes: (ABCG5 and ABCG8) or ABCA1 or ABCG1
   Evidence: PMID 12663868, 16622704, 17404808

3558. MAR01919, EC 2.8.2.2
   cholesterol + PAPS => cholesterol-sulfate + H+ + PAP  (cytosol)
   Genes: SULT2B1 or SULT1A3

3559. MAR07949
   cholesterol-sulfate [cytosol] <=> cholesterol-sulfate [endoplasmic reticulum]

3560. Transport of Cholesterol Sulfate, Extracellular Space, within Lipoproteins
   cholesterol-sulfate [cytosol] => cholesterol-sulfate [extracellular]
   Evidence: PMID 10998465

3561. MAR01915
   cholesterol [cytosol] => cholesterol [mitochondria] Closed in the default model.

3562. MAR05046
   cholesterol [lysosome] <=> cholesterol [mitochondria]
   Genes: STARD3

3563. MAR01917
   cholesterol [cytosol] <=> cholesterol [lysosome]
   Genes: HDLBP or NPC1

3564. MAR05045
   cholesterol [lysosome] <=> cholesterol [endoplasmic reticulum]

3565. Cholesterol Intracellular Transport
   cholesterol [endoplasmic reticulum] => cholesterol [mitochondria]
   Evidence: PMID 12370263, 12770731 Closed in the default model.

3566. ATP-Binding Cassette (ABC) Tcdb:3.A.1.204.5
   ATP [endoplasmic reticulum] + cholesterol [endoplasmic reticulum] + H2O [endoplasmic reticulum] => ADP [endoplasmic reticulum] + cholesterol [extracellular] + H+ [endoplasmic reticulum] + Pi [endoplasmic reticulum]
   Genes: ABCG5 and ABCG8
   Evidence: PMID 15209530 Closed in the default model.

3567. MAR01916
   cholesterol [cytosol] <=> cholesterol [Golgi apparatus]
   Genes: HDLBP or NPC1

3568. MAR08661
   ATP [cytosol] + cholesterol [Golgi apparatus] + H2O [cytosol] => ADP [cytosol] + cholesterol [cytosol] + H+ [cytosol] + Pi [cytosol]
   Genes: ABCA1

3569. MAR01530
   cholesterol [cytosol] => cholesterol [endoplasmic reticulum] Closed in the default model.

3570. MAR04321
   fructose [cytosol] <=> fructose [extracellular]
   Genes: SLC2A9 or SLC2A11 or SLC2A8 or SLC2A5 or SLC2A2 or SLC2A7
   Evidence: PMID 12750891

3571. MAR08872
   fructose [extracellular] + Na+ [extracellular] => fructose [cytosol] + Na+ [cytosol]
   Genes: SLC5A9 Closed in the default model.

3572. MAR04844, EC 2.3.1.85
   adenosine [cytosol] + inosine [extracellular] <=> adenosine [extracellular] + inosine [cytosol]
   Genes: FASN
   Evidence: PMID 1550832, 8438778

3573. MAR04845
   adenosine [extracellular] + Na+ [extracellular] => adenosine [cytosol] + Na+ [cytosol]
   Genes: SLC28A2 or SLC28A1 or SLC28A3
   Evidence: PMID 12856181, 10772724 Closed in the default model.

3574. MAR05032
   adenosine [cytosol] <=> adenosine [extracellular]
   Genes: SLC29A1 or SLC29A4 or SLC29A2
   Evidence: PMID 12838422, 12006583, 14747464, 16595656, 17187757, 17279066, 7479738

3575. MAR06355
   adenosine [extracellular] + 2 Na+ [extracellular] => adenosine [cytosol] + 2 Na+ [cytosol]
   Genes: SLC28A3
   Evidence: PMID 12856181 Closed in the default model.

3576. MAR05031
   adenosine [cytosol] <=> adenosine [mitochondria]
   Genes: SLC29A1
   Evidence: PMID 12838422, 12006583, 14747464, 16595656, 17187757, 17279066, 7479738

3577. MAR07714
   adenosine [cytosol] <=> adenosine [lysosome]
   Genes: SLC29A3

3578. Adenosine Transport Cnt3
   adenosine [extracellular] + H+ [extracellular] => adenosine [cytosol] + H+ [cytosol]
   Genes: SLC29A4 or SLC28A3 Closed in the default model.

3579. MAR05042
   inosine [cytosol] <=> inosine [extracellular]
   Genes: SLC29A1 or SLC29A2
   Evidence: PMID 12838422, 12006583, 14747464, 16595656, 17187757, 17279066, 7479738

3580. MAR06353
   inosine [extracellular] + Na+ [extracellular] => inosine [cytosol] + Na+ [cytosol]
   Genes: SLC28A2 or SLC28A3
   Evidence: PMID 12856181, 10772724 Closed in the default model.

3581. MAR06357
   inosine [extracellular] + 2 Na+ [extracellular] => inosine [cytosol] + 2 Na+ [cytosol]
   Genes: SLC28A3
   Evidence: PMID 12856181 Closed in the default model.

3582. Inosine Transport in via Proton Symport, Reversible
   H+ [extracellular] + inosine [extracellular] => H+ [cytosol] + inosine [cytosol]
   Genes: SLC28A3 Closed in the default model.

3583. MAR04861
   inositol [cytosol] <=> inositol [extracellular]
   Genes: SLC2A13
   Evidence: PMID 10785372, 1313850, 1992775, 3085711, 7822436, 8240303

3584. MAR08911
   inositol [extracellular] + Na+ [extracellular] => inositol [cytosol] + Na+ [cytosol]
   Genes: SLC5A3

3585. MAR04860
   inositol [cytosol] => inositol [endoplasmic reticulum]
   Evidence: PMID 10785372, 1313850, 1992775, 3085711, 7822436, 8240303 Closed in the default model.

3586. MAR08912
   inositol [extracellular] + 2 Na+ [extracellular] => inositol [cytosol] + 2 Na+ [cytosol]
   Genes: SLC5A11 or SLC5A3 Closed in the default model.

3587. MAR09611
   H+ [extracellular] + inositol [extracellular] => H+ [cytosol] + inositol [cytosol]
   Genes: SLC2A13

3588. MAR04958
   ribose [cytosol] <=> ribose [extracellular]
   Evidence: PMID 15234337

3589. Ribose Transport in via Proton Symporter
   H+ [extracellular] + ribose [extracellular] => H+ [cytosol] + ribose [cytosol]
   Evidence: PMID 15234337 Closed in the default model.

3590. MAR04983
   Na+ [extracellular] + thymidine [extracellular] => Na+ [cytosol] + thymidine [cytosol]
   Genes: SLC28A1
   Evidence: PMID 12856181, 10772724 Closed in the default model.

3591. MAR05034
   thymidine [cytosol] <=> thymidine [extracellular]
   Genes: SLC29A1 or SLC29A2
   Evidence: PMID 12838422, 12006583, 14747464, 16595656, 17187757, 17279066, 7479738

3592. MAR06356
   2 Na+ [extracellular] + thymidine [extracellular] => 2 Na+ [cytosol] + thymidine [cytosol]
   Genes: SLC28A3
   Evidence: PMID 12856181 Closed in the default model.

3593. MAR05033
   thymidine [cytosol] <=> thymidine [mitochondria]
   Genes: SLC29A1
   Evidence: PMID 12838422, 12006583, 14747464, 16595656, 17187757, 17279066, 7479738

3594. MAR07726
   thymidine [cytosol] <=> thymidine [lysosome]
   Genes: SLC29A3

3595. Thymidine Transport in via Proton Symport Reversible
   H+ [extracellular] + thymidine [extracellular] => H+ [cytosol] + thymidine [cytosol]
   Genes: SLC28A3 Closed in the default model.

3596. MAR04989
   nicotinate [cytosol] <=> nicotinate [extracellular]
   Evidence: PMID 17928533

3597. Transport of Nicotinate
   H+ [extracellular] + nicotinate [extracellular] => H+ [cytosol] + nicotinate [cytosol]
   Genes: SLC22A13
   Evidence: PMID 18411268, 15728713 Closed in the default model.

3598. Nicotinate Transport by Smct1
   Na+ [extracellular] + nicotinate [extracellular] => Na+ [cytosol] + nicotinate [cytosol]
   Genes: SLC5A8 Closed in the default model.

3599. MAR04992
   creatine [cytosol] <=> creatine [extracellular]
   Genes: SLC6A8
   Evidence: PMID 11165387, 12110547, 12145274, 15918910, 3896131, 9386672

3600. MAR08429
   creatine [extracellular] + 2 Na+ [extracellular] => creatine [cytosol] + 2 Na+ [cytosol]
   Genes: SLC6A8

3601. MAR08428
   creatine [cytosol] => creatine [mitochondria] Closed in the default model.

3602. MAR05003
   cytidine [cytosol] <=> cytidine [extracellular]
   Genes: SLC29A1 or SLC29A2
   Evidence: PMID 12838422, 12006583, 14747464, 16595656, 17187757, 17279066, 7479738

3603. MAR05038
   cytidine [extracellular] + Na+ [extracellular] => cytidine [cytosol] + Na+ [cytosol]
   Genes: SLC28A1
   Evidence: PMID 12856181, 10772724 Closed in the default model.

3604. MAR07723
   cytidine [cytosol] <=> cytidine [mitochondria]
   Genes: SLC29A1

3605. MAR08447
   cytidine [cytosol] => cytidine [nucleus] Closed in the default model.

3606. MAR07722
   cytidine [cytosol] <=> cytidine [lysosome]
   Genes: SLC29A3

3607. MAR06361
   cytidine [extracellular] + 2 Na+ [extracellular] => cytidine [cytosol] + 2 Na+ [cytosol]
   Genes: SLC28A3
   Evidence: PMID 12856181 Closed in the default model.

3608. Cytidine Transport in via Proton Symport, Reversible
   cytidine [extracellular] + H+ [extracellular] => cytidine [cytosol] + H+ [cytosol]
   Genes: SLC28A3 Closed in the default model.

3609. MAR05008
   deoxyuridine [cytosol] <=> deoxyuridine [extracellular]
   Genes: SLC29A1 or SLC29A2
   Evidence: PMID 12838422, 12006583, 14747464, 16595656, 17187757, 17279066, 7479738

3610. MAR06352
   deoxyuridine [extracellular] + Na+ [extracellular] => deoxyuridine [cytosol] + Na+ [cytosol]
   Genes: SLC28A2 or SLC28A1 or SLC28A3
   Evidence: PMID 12856181, 10772724 Closed in the default model.

3611. MAR08868
   deoxyuridine [cytosol] => deoxyuridine [nucleus] Closed in the default model.

3612. MAR06362
   deoxyuridine [extracellular] + 2 Na+ [extracellular] => deoxyuridine [cytosol] + 2 Na+ [cytosol]
   Genes: SLC28A3
   Evidence: PMID 12856181 Closed in the default model.

3613. MAR05013
   spermine [cytosol] <=> spermine [extracellular]
   Genes: SLC22A1
   Evidence: PMID 1526979

3614. Spermine Transport via Proton Antiport
   H+ [cytosol] + spermine [extracellular] => H+ [extracellular] + spermine [cytosol]
   Evidence: PMID 21749716 Closed in the default model.

3615. MAR05021
   ascorbate [extracellular] + Na+ [extracellular] => ascorbate [cytosol] + Na+ [cytosol]
   Genes: SLC23A2 or SLC23A1
   Evidence: PMID 14977409 Closed in the default model.

3616. MAR08618
   ascorbate [cytosol] => ascorbate [extracellular] Closed in the default model.

3617. MAR06275
   ascorbate [extracellular] + 2 Na+ [extracellular] => ascorbate [cytosol] + 2 Na+ [cytosol]
   Genes: SLC23A2 or SLC23A1
   Evidence: PMID 12845532 Closed in the default model.

3618. Transport of L-Ascorbate by Svct1 Or Svct2 Transporter
   ascorbate [extracellular] + ATP [cytosol] + H2O [cytosol] + 2 Na+ [extracellular] => ADP [cytosol] + ascorbate [cytosol] + H+ [cytosol] + 2 Na+ [cytosol] + Pi [cytosol]
   Genes: SLC23A2 or SLC23A1
   Evidence: PMID 18094143, 11396616, 17222174 Closed in the default model.

3619. MAR05035
   uridine [cytosol] <=> uridine [extracellular]
   Genes: SLC29A1 or SLC29A2
   Evidence: PMID 12838422, 12006583, 14747464, 16595656, 17187757, 17279066, 7479738

3620. MAR06351
   Na+ [extracellular] + uridine [extracellular] => Na+ [cytosol] + uridine [cytosol]
   Genes: SLC28A2 or SLC28A1
   Evidence: PMID 12856181, 10772724

3621. MAR07719
   uridine [cytosol] <=> uridine [mitochondria]
   Genes: SLC29A1

3622. MAR08862
   uridine [cytosol] => uridine [nucleus] Closed in the default model.

3623. MAR07718
   uridine [cytosol] <=> uridine [lysosome]
   Genes: SLC29A3

3624. MAR06358
   2 Na+ [extracellular] + uridine [extracellular] => 2 Na+ [cytosol] + uridine [cytosol]
   Genes: SLC28A3
   Evidence: PMID 12856181 Closed in the default model.

3625. Uridine Transport in via Proton Symport Reversible
   H+ [extracellular] + uridine [extracellular] => H+ [cytosol] + uridine [cytosol]
   Genes: SLC28A3 Closed in the default model.

3626. MAR05039
   deoxyadenosine [extracellular] + Na+ [extracellular] => deoxyadenosine [cytosol] + Na+ [cytosol]
   Genes: SLC28A1
   Evidence: PMID 12856181, 10772724 Closed in the default model.

3627. MAR06367
   deoxyadenosine [cytosol] <=> deoxyadenosine [extracellular]
   Genes: SLC29A1 or SLC29A2
   Evidence: PMID 12838422, 12006583, 14747464, 16595656, 17187757, 17279066, 7479738

3628. MAR06363
   deoxyadenosine [extracellular] + 2 Na+ [extracellular] => deoxyadenosine [cytosol] + 2 Na+ [cytosol]
   Genes: SLC28A3
   Evidence: PMID 12856181 Closed in the default model.

3629. MAR05040
   deoxycytidine [extracellular] + Na+ [extracellular] => deoxycytidine [cytosol] + Na+ [cytosol]
   Genes: SLC28A1
   Evidence: PMID 12856181, 10772724 Closed in the default model.

3630. MAR06368
   deoxycytidine [cytosol] <=> deoxycytidine [extracellular]
   Genes: SLC29A1 or SLC29A2
   Evidence: PMID 12838422, 12006583, 14747464, 16595656, 17187757, 17279066, 7479738

3631. MAR06364
   deoxycytidine [extracellular] + 2 Na+ [extracellular] => deoxycytidine [cytosol] + 2 Na+ [cytosol]
   Genes: SLC28A3
   Evidence: PMID 12856181 Closed in the default model.

3632. MAR08475
   deoxycytidine [cytosol] <=> deoxycytidine [mitochondria]
   Genes: SLC29A1 or SLC29A2
   Evidence: PMID 12838422, 12006583, 14747464, 16595656, 17187757, 17279066, 7479738

3633. MAR08476
   deoxycytidine [cytosol] <=> deoxycytidine [nucleus]
   Genes: SLC29A1 or SLC29A2
   Evidence: PMID 12838422, 12006583, 14747464, 16595656, 17187757, 17279066, 7479738

3634. MAR05041
   deoxyguanosine [extracellular] + Na+ [extracellular] => deoxyguanosine [cytosol] + Na+ [cytosol]
   Genes: SLC28A2
   Evidence: PMID 12856181, 10772724

3635. MAR06366
   deoxyguanosine [cytosol] <=> deoxyguanosine [extracellular]
   Genes: SLC29A1 or SLC29A2
   Evidence: PMID 12838422, 12006583, 14747464, 16595656, 17187757, 17279066, 7479738

3636. MAR06359
   deoxyguanosine [extracellular] + 2 Na+ [extracellular] => deoxyguanosine [cytosol] + 2 Na+ [cytosol]
   Genes: SLC28A3
   Evidence: PMID 12856181 Closed in the default model.

3637. MAR04997
   deoxyguanosine [cytosol] => deoxyguanosine [mitochondria]
   Genes: SLC29A1 or SLC29A2
   Evidence: PMID 12006583, 16595656, 17187757, 3566277

3638. MAR05444
   ATP [cytosol] + H2O [cytosol] + S-glutathionyl-2-4-dinitrobenzene [cytosol] => ADP [cytosol] + H+ [cytosol] + Pi [cytosol] + S-glutathionyl-2-4-dinitrobenzene [extracellular]
   Genes: ABCC5

3639. MAR05445
   ATP [cytosol] + H2O [cytosol] + S-glutathionyl-ethacrynic acid [cytosol] => ADP [cytosol] + H+ [cytosol] + Pi [cytosol] + S-glutathionyl-ethacrynic acid [extracellular]
   Genes: ABCC5

3640. MAR05987
   Fe2+ [extracellular] + H+ [extracellular] => Fe2+ [cytosol] + H+ [cytosol]
   Genes: SLC11A1 or SLC11A2 or SLC40A1
   Evidence: PMID 14530970

3641. MAR09197
   Fe2+ [cytosol] => Fe2+ [extracellular]
   Genes: SLC40A1

3642. MAR05420
   Fe2+ [cytosol] => Fe2+ [mitochondria]
   Genes: SLC25A37 or SLC25A28

3643. Transport of Iron (Fe2+), Mitochondrial
   Fe2+ [cytosol] + H+ [inner mitochondria] => Fe2+ [mitochondria] + H+ [mitochondria]
   Evidence: PMID 10383398, 12755454 Closed in the default model.

3644. MAR05989
   H+ [extracellular] + zinc [extracellular] => H+ [cytosol] + zinc [cytosol]
   Genes: SLC7A6 or SLC39A14 or SLC11A2 or SLC39A8 or SLC39A5 or SLC39A6 or SLC39A3 or SLC39A1 or SLC39A4 or SLC39A2 or SLC39A10
   Evidence: PMID 14530970

3645. MAR06370
   zinc [cytosol] => zinc [extracellular]
   Genes: SLC30A1
   Evidence: PMID 12748859

3646. MAR06059
   H+ [extracellular] + thiamin [extracellular] => H+ [cytosol] + thiamin [cytosol]
   Genes: SLC19A2 or SLC19A3
   Evidence: PMID 14770311 Closed in the default model.

3647. Transport of Thiamine
   ATP [cytosol] + H2O [cytosol] + thiamin [cytosol] => ADP [cytosol] + H+ [cytosol] + Pi [cytosol] + thiamin [extracellular]
   Evidence: PMID 10964259, 8254515 Closed in the default model.

3648. Thiamine Transprot (Passive - Red Blood Cell)
   thiamin [extracellular] <=> thiamin [cytosol]
   Evidence: PMID 21749716

3649. Thiamine Transport in via Proton Antiport
   H+ [cytosol] + thiamin [extracellular] => H+ [extracellular] + thiamin [cytosol]
   Genes: SLC19A2 or SLC19A3 Closed in the default model.

3650. MAR06109
   bilirubin [extracellular] + HCO3- [cytosol] + S-glutathionyl-2-4-dinitrobenzene [cytosol] => bilirubin [cytosol] + HCO3- [extracellular] + S-glutathionyl-2-4-dinitrobenzene [extracellular]
   Genes: SLCO1A2 and SLCO1B3
   Evidence: PMID 14579113, 11076396 Closed in the default model.

3651. MAR06110
   bilirubin [extracellular] + HCO3- [cytosol] + S-glutathionyl-ethacrynic acid [cytosol] => bilirubin [cytosol] + HCO3- [extracellular] + S-glutathionyl-ethacrynic acid [extracellular]
   Genes: SLCO1A2 and SLCO1B3
   Evidence: PMID 14579113, 11076396 Closed in the default model.

3652. MAR06185
   HCO3- [cytosol] + prostaglandin D2 [extracellular] + S-glutathionyl-2-4-dinitrobenzene [cytosol] => HCO3- [extracellular] + prostaglandin D2 [cytosol] + S-glutathionyl-2-4-dinitrobenzene [extracellular]
   Genes: SLCO1B1
   Evidence: PMID 14579113, 11076396 Closed in the default model.

3653. MAR06186
   HCO3- [cytosol] + prostaglandin D2 [extracellular] + S-glutathionyl-ethacrynic acid [cytosol] => HCO3- [extracellular] + prostaglandin D2 [cytosol] + S-glutathionyl-ethacrynic acid [extracellular]
   Genes: SLCO1B1
   Evidence: PMID 14579113, 11076396 Closed in the default model.

3654. MAR06200
   HCO3- [cytosol] + prostaglandin F2alpha [extracellular] + S-glutathionyl-2-4-dinitrobenzene [cytosol] => HCO3- [extracellular] + prostaglandin F2alpha [cytosol] + S-glutathionyl-2-4-dinitrobenzene [extracellular]
   Genes: SLCO1B1
   Evidence: PMID 14579113, 11076396 Closed in the default model.

3655. MAR06201
   HCO3- [cytosol] + prostaglandin F2alpha [extracellular] + S-glutathionyl-ethacrynic acid [cytosol] => HCO3- [extracellular] + prostaglandin F2alpha [cytosol] + S-glutathionyl-ethacrynic acid [extracellular]
   Genes: SLCO1B1
   Evidence: PMID 14579113, 11076396 Closed in the default model.

3656. MAR06354
   deoxyinosine [extracellular] + Na+ [extracellular] => deoxyinosine [cytosol] + Na+ [cytosol]
   Genes: SLC28A2 or SLC28A3
   Evidence: PMID 12856181, 10772724 Closed in the default model.

3657. MAR06369
   deoxyinosine [cytosol] => deoxyinosine [extracellular]
   Genes: SLC29A1 or SLC29A2
   Evidence: PMID 12838422, 12006583, 14747464, 16595656, 17187757, 17279066, 7479738

3658. MAR06365
   deoxyinosine [extracellular] + 2 Na+ [extracellular] => deoxyinosine [cytosol] + 2 Na+ [cytosol]
   Genes: SLC28A3
   Evidence: PMID 12856181 Closed in the default model.

3659. MAR06991
   nitrite [cytosol] <=> nitrite [extracellular]

3660. Nitrite Dioxide Transport, Assumed Diffusion
   H+ [extracellular] + nitrite [extracellular] => H+ [cytosol] + nitrite [cytosol] Closed in the default model.

3661. MAR07629, EC 3.6.3.8
   ATP [cytosol] + 2 Ca2+ [cytosol] + H2O [cytosol] => ADP [cytosol] + 2 Ca2+ [extracellular] + H+ [cytosol] + Pi [cytosol]
   Genes: ATP2C1 or ATP2B4 or ATP2C2 or ATP2B3 or ATP2B1 or ATP2A3 or ATP2B2 or ATP2A2 or ATP2A1 Closed in the default model.

3662. Na+/Ca2+-NH4+ Antiport
   Ca2+ [extracellular] + 4 Na+ [cytosol] + NH4+ [extracellular] <=> Ca2+ [cytosol] + 4 Na+ [extracellular] + NH4+ [cytosol]
   Genes: SLC24A1 or SLC24A2
   Evidence: PMID 10484410, 10662833, 11294880, 12379639, 14770312, 9478004

3663. MAR07630
   Ca2+ [cytosol] + 3 Na+ [extracellular] => Ca2+ [extracellular] + 3 Na+ [cytosol]
   Genes: SLC8A3 or SLC8A2 or SLC8A1 Closed in the default model.

3664. Calcium (Ca+2) Transport via Diffusion (Extracellular to Cytosol)
   Ca2+ [extracellular] => Ca2+ [cytosol]
   Evidence: PMID 21749716 Closed in the default model.

3665. MAR07631
   Ca2+ [cytosol] + K+ [cytosol] + 4 Na+ [extracellular] => Ca2+ [extracellular] + K+ [extracellular] + 4 Na+ [cytosol]
   Genes: SLC24A1 or SLC24A4 or SLC24A2 or SLC24A3 or SLC24A5 Closed in the default model.

3666. MAR07632
   Ca2+ [cytosol] + 4 Na+ [extracellular] + NH3 [cytosol] => Ca2+ [extracellular] + 4 Na+ [cytosol] + NH3 [extracellular]
   Genes: SLC24A1 or SLC24A2

3667. Ca ATPase, EC 3.6.3.6
   ATP [cytosol] + Ca2+ [cytosol] + H2O [cytosol] => ADP [cytosol] + Ca2+ [extracellular] + H+ [extracellular] + Pi [cytosol]
   Genes: ATP2B4 or ATP2B3 or ATP2B1 or ATP2B2
   Evidence: PMID 7876199, 8396145

3668. Transport of Homocarnosine
   Ca2+ [cytosol] + H+ [extracellular] + homocarnosine [cytosol] => Ca2+ [extracellular] + H+ [cytosol] + homocarnosine [extracellular]
   Evidence: PMID 24514908 Closed in the default model.

3669. MAR07639
   D-aspartate [extracellular] + H+ [extracellular] + K+ [cytosol] + 3 Na+ [extracellular] => D-aspartate [cytosol] + H+ [cytosol] + K+ [extracellular] + 3 Na+ [cytosol]
   Genes: SLC1A3 or SLC1A6 or SLC1A1 or SLC1A2 or SLC1A7 Closed in the default model.

3670. MAR07640
   D-aspartate [cytosol] <=> D-aspartate [peroxisome]

3671. D-Aspartate Transport, Extracellular
   D-aspartate [cytosol] <=> D-aspartate [extracellular]

3672. MAR07650
   ATP [cytosol] + estradiol-17beta 3-glucuronide [cytosol] + H2O [cytosol] => ADP [cytosol] + estradiol-17beta 3-glucuronide [extracellular] + H+ [cytosol] + Pi [cytosol]
   Genes: ABCC4

3673. MAR07651
   estradiol-17beta 3-glucuronide [extracellular] + HCO3- [cytosol] => estradiol-17beta 3-glucuronide [cytosol] + HCO3- [extracellular]
   Genes: SLCO1A2 or SLCO4A1 or SLCO1B3 or SLCO1B1 or SLCO1C1 Closed in the default model.

3674. MAR07649
   estradiol-17beta 3-glucuronide [cytosol] <=> estradiol-17beta 3-glucuronide [endoplasmic reticulum]
   Genes: SLCO1A2 or SLCO4A1 or SLCO1B3 or SLCO1B1 or SLCO1C1

3675. 17Beta-Estradiol 3-Glucosiduronic Acid Transport by ABCa8
   ATP [cytosol] + estradiol-17beta 3-glucuronide [extracellular] + H2O [cytosol] => ADP [cytosol] + estradiol-17beta 3-glucuronide [cytosol] + H+ [cytosol] + Pi [cytosol]
   Genes: ABCA8

3676. MAR07666
   biotin [extracellular] + H+ [extracellular] => biotin [cytosol] + H+ [cytosol]
   Genes: SLC16A1

3677. MAR07665
   biotin [cytosol] <=> biotin [nucleus]

3678. Release of Biotin Across the Basolatral Membrane
   biotin [cytosol] => biotin [extracellular]
   Evidence: PMID 1953660, 21749321

3679. MAR07667
   ATP [cytosol] + biotin [extracellular] + H2O [cytosol] + 2 Na+ [extracellular] => ADP [cytosol] + biotin [cytosol] + H+ [cytosol] + 2 Na+ [cytosol] + Pi [cytosol]
   Genes: SLC5A6

3680. MAR09609
   biotin [extracellular] + 2 Na+ [extracellular] => biotin [cytosol] + 2 Na+ [cytosol]
   Genes: SLC5A6

3681. Biotin Transport via Sodium Symport
   ATP [cytosol] + biotin [extracellular] + H2O [cytosol] + Na+ [extracellular] => ADP [cytosol] + biotin [cytosol] + H+ [cytosol] + Na+ [cytosol] + Pi [cytosol]
   Genes: SLC5A6
   Evidence: PMID 10329687, 10334869, 12646417, 15561972, 9516450

3682. Biotin Uptake (Antiport)
   biotin [extracellular] + H+ [cytosol] => biotin [cytosol] + H+ [extracellular]
   Genes: SLC19A3
   Evidence: PMID 14770311, 15623830 Closed in the default model.

3683. MAR08015
   vitamin D3 [cytosol] => vitamin D3 [extracellular]

3684. MAR08076
   2 HCO3- [cytosol] + Na+ [cytosol] => 2 HCO3- [extracellular] + Na+ [extracellular]
   Genes: SLC4A7 or SLC4A4 or SLC4A9 or SLC4A5

3685. MAR08077
   3 HCO3- [cytosol] + Na+ [cytosol] => 3 HCO3- [extracellular] + Na+ [extracellular]
   Genes: SLC4A7 or SLC4A4 or SLC4A9 or SLC4A5

3686. MAR08364
   acetone [extracellular] + H+ [extracellular] => acetone [cytosol] + H+ [cytosol]
   Genes: SLC16A7 or SLC16A3 or SLC16A1

3687. MAR08365
   acetone [cytosol] + H+ [inner mitochondria] => acetone [mitochondria] + H+ [mitochondria]
   Genes: SLC16A1

3688. Free Diffusion
   acetone [mitochondria] => acetone [extracellular]
   Evidence: PMID 4358819

3689. MAR08635
   bilirubin [extracellular] + HCO3- [cytosol] => bilirubin [cytosol] + HCO3- [extracellular]
   Genes: SLCO1B1 Closed in the default model.

3690. MAR08922
   2 ATP [cytosol] + 2 H2O [cytosol] + 3 L-metanephrine [cytosol] => 2 ADP [cytosol] + 2 H+ [cytosol] + 3 L-metanephrine [extracellular] + 2 Pi [cytosol] Closed in the default model.

3691. Transport of Metanephrine
   L-metanephrine [extracellular] <=> L-metanephrine [cytosol]
   Evidence: PMID 24870542

3692. Metanephrine Secretion via Secretory Vesicle (ATP Driven), EC 1.1.1.37
   ATP [cytosol] + H2O [cytosol] + L-metanephrine [cytosol] => ADP [cytosol] + H+ [cytosol] + L-metanephrine [extracellular] + Pi [cytosol] Closed in the default model.

3693. MAR08923
   ATP [cytosol] + H2O [cytosol] + phylloquinone [extracellular] => ADP [cytosol] + H+ [cytosol] + phylloquinone [cytosol] + Pi [cytosol] Closed in the default model.

3694. Transport of Vitamin K into Lymph
   phylloquinone [cytosol] => phylloquinone [extracellular]
   Evidence: PMID 18841274 Closed in the default model.

3695. MAR08929
   D-proline [extracellular] + H+ [extracellular] => D-proline [cytosol] + H+ [cytosol]
   Genes: SLC36A1 Closed in the default model.

3696. D-Proline Transport, Extracellular
   D-proline [cytosol] => D-proline [extracellular] Closed in the default model.

3697. MAR08932
   HCO3- [cytosol] + prostaglandin D2 [extracellular] => HCO3- [extracellular] + prostaglandin D2 [cytosol]
   Genes: SLCO2A1

3698. MAR09178
   etiocholanolone [cytosol] <=> etiocholanolone [extracellular]

3699. MAR09180
   D-ornithine [cytosol] => D-ornithine [extracellular] Closed in the default model.

3700. Transport of Ornithine, Extracellular Space
   D-ornithine [cytosol] + H+ [extracellular] <=> D-ornithine [extracellular] + H+ [cytosol]
   Evidence: PMID 12807890

3701. MAR09195
   creatinine [cytosol] <=> creatinine [extracellular]
   Genes: SLC22A2

3702. MAR09619
   creatinine [extracellular] + H+ [extracellular] => creatinine [cytosol] + H+ [cytosol]
   Genes: SLC47A1 or SLC47A2 Closed in the default model.